filtered-Reactions.tbl (DriesClose/Validation-PaRMMoSaHN): pyruvate fermentation to (R)-acetoin II
Organism: an organism or community that the file does not name
7 reactions and 4 genes.

1. pyruvate:pyruvate acetaldehydetransferase (decarboxylating) (rxn00003_c0), EC 2.2.1.6, 4.1.3.18
   H+ + 2 Pyruvate → CO2 + ALCTT  (cytosol)
   Genes: EGBHEG_04425 or EGBHEG_05630 or EGBHEG_09930 or EGBHEG_23935

2. 2-Acetolactate pyruvate-lyase (carboxylating) (rxn02185_c0), EC 2.2.1.6, 4.1.3.18
   ALCTT + TPP ⇌ Pyruvate + 2-Hydroxyethyl-ThPP  (cytosol)
   Genes: EGBHEG_04425 or EGBHEG_05630 or EGBHEG_09930 or EGBHEG_23935

3. pyruvate:thiamin diphosphate acetaldehydetransferase (decarboxylating) (rxn00011_c0), EC 2.2.1.6, 4.1.3.18
   H+ + Pyruvate + TPP → CO2 + 2-Hydroxyethyl-ThPP  (cytosol)
   Genes: EGBHEG_04425 or EGBHEG_05630 or EGBHEG_09930 or EGBHEG_23935

4. (S)-2-Aceto-2-hydroxybutanoate pyruvate-lyase (carboxylating) (rxn03194_c0), EC 2.2.1.6, 4.1.3.18
   2-Hydroxyethyl-ThPP + 2-Oxobutyrate ⇌ TPP + 2-Aceto-2-hydroxybutanoate  (cytosol)
   Genes: EGBHEG_04425 or EGBHEG_05630 or EGBHEG_09930 or EGBHEG_23935

5. (S)-2-Acetolactate pyruvate-lyase (carboxylating) (rxn15491_c0), EC 2.2.1.6, 4.1.3.18
   TPP + (2S)-2-hydroxy-2-methyl-3-oxobutanoate ⇌ Pyruvate + 2-Hydroxyethyl-ThPP  (cytosol)
   Genes: EGBHEG_04425 or EGBHEG_05630 or EGBHEG_09930 or EGBHEG_23935

6. pyruvate:2-oxobutanoate acetaldehydetransferase (decarboxylating) (rxn08043_c0), EC 2.2.1.6, 4.1.3.18
   H+ + Pyruvate + 2-Oxobutyrate → CO2 + 2-Aceto-2-hydroxybutanoate  (cytosol)
   Genes: EGBHEG_04425 or EGBHEG_05630 or EGBHEG_09930 or EGBHEG_23935

7. pyruvate:pyruvate acetaldehydetransferase (decarboxylating) (rxn15021_c0), EC 2.2.1.6, 4.1.3.18
   H+ + 2 Pyruvate → CO2 + (2S)-2-hydroxy-2-methyl-3-oxobutanoate  (cytosol)
   Genes: EGBHEG_04425 or EGBHEG_05630 or EGBHEG_09930 or EGBHEG_23935

Genes: EGBHEG_04425, EGBHEG_05630, EGBHEG_09930, EGBHEG_23935